sucrose degradation II (sucrose synthase) in Coprococcus eutactus ATCC 27759
Subsystem of Generated by homology with MetaCyc database (JunGeng/Microbiota-D3), a genome-scale metabolic model of Coprococcus eutactus ATCC 27759. It holds 3 reactions and 8 genes.

1. fructokinase;ATP:D-fructose 6-phosphotransferase;manno(fructo)kinase (FRUCTOKINASE-RXN), EC 2.7.1.4
   ATP + beta-D-fructofuranose → ADP + beta-D-fructofuranose 6-phosphate + H+  (system)
   Genes: NQ536_RS04365 or NQ536_RS10995 or NQ536_RS03115

2. phosphohexose isomerase;phosphoglucose isomerase;glucose-6-phosphate isomerase;Glucose-6-phosphate isomerase;glucose 6-phosphate isomerase (PGLUCISOM-RXN), EC 5.3.1.9
   D-glucose-6-phosphate ⇌ beta-D-fructofuranose 6-phosphate  (system)
   Genes: NQ536_RS00495

3. phosphoglucomutase;alpha-phosphoglucomutase (PHOSPHOGLUCMUT-RXN), EC 5.4.2.2
   alpha-D-glucopyranose 1-phosphate ⇌ D-glucose-6-phosphate  (system)
   Genes: NQ536_RS01705 or NQ536_RS01700 or WP_022058178.1 or NQ536_RS01710